Cardiolipin Biosynthesis CL(18:1(9Z)/16:0/20:5(5Z,8Z,11Z,14Z,17Z)/22:5(4Z,7Z,10Z,13Z,16Z)) (SMP0291627)

Organism: Mus musculus
Category: Metabolite Pathway / Metabolic

Summary:
Cardiolipin (CL) is an important component of the inner mitochondrial membrane where it constitutes about 20% of the total lipid composition. It is essential for the optimal function of numerous enzymes that are involved in mitochondrial energy metabolism (Wikipedia). Cardiolipin biosynthesis occurs mainly in the mitochondria, but there also exists an alternative synthesis route for CDP-diacylglycerol that takes place in the endoplasmic reticulum. This second route may supplement this pathway. All membrane-localized enzymes are coloured dark green in the image. First, dihydroxyacetone phosphate (or glycerone phosphate) from glycolysis is used by the cytosolic enzyme glycerol-3-phosphate dehydrogenase [NAD(+)] to synthesize sn-glycerol 3-phosphate. Second, the mitochondrial outer membrane enzyme glycerol-3-phosphate acyltransferase esterifies an acyl-group to the sn-1 position of sn-glycerol 3-phosphate to form 1-acyl-sn-glycerol 3-phosphate (lysophosphatidic acid or LPA). Third, the enzyme 1-acyl-sn-glycerol-3-phosphate acyltransferase converts LPA into phosphatidic acid (PA or 1,2-diacyl-sn-glycerol 3-phosphate) by esterifying an acyl-group to the sn-2 position of the glycerol backbone. PA is then transferred to the inner mitochondrial membrane to continue cardiolipin synthesis. Fourth, magnesium-dependent phosphatidate cytidylyltransferase catalyzes the conversion of PA into CDP-diacylglycerol. Fifth, CDP-diacylglycerol--glycerol-3-phosphate 3-phosphatidyltransferase synthesizes phosphatidylglycerophosphate (PGP). Sixth, phosphatidylglycerophosphatase and protein-tyrosine phosphatase dephosphorylates PGP to form phosphatidylglycerol (PG). Last, cardiolipin synthase catalyzes the synthesis of cardiolipin by transferring a phosphatidyl group from a second CDP-diacylglycerol to PG. It requires a divalent metal cation cofactor.

Proteins:
Glycerol-3-phosphate dehydrogenase [NAD(+)], cytoplasmic (Gpd1, P13707); Glycerol-3-phosphate dehydrogenase [NAD(+)], cytoplasmic (Gpd1, Q5DTS5); 1-Acyl-sn-glycerol-3-phosphate acyltransferase epsilon (Agpat5, Q9D1E8); 1-acyl-sn-glycerol-3-phosphate acyltransferase epsilon (Agpat5, Q8CGN6); Phosphatidate cytidylyltransferase 2 (Cds2, Q99L43); Phosphatidate cytidylyltransferase 2 (Cds2, Q6NSU1); CDP-diacylglycerol--glycerol-3-phosphate 3-phosphatidyltransferase, mitochondrial (Pgs1, Q8BHF7); CDP-diacylglycerol--glycerol-3-phosphate 3-phosphatidyltransferase, mitochondrial (Pgs1, Q8R4R7); Phosphatidylglycerophosphatase and protein-tyrosine phosphatase 1 (Ptpmt1, Q66GT5); Phosphatidylglycerophosphatase and protein-tyrosine phosphatase 1 (Ptpmt1, Q9D622); Glycerol-3-phosphate acyltransferase

Genes in the diagram:
Gpam

Metabolites:
CDP-DG(18:1(9Z)/16:0); Coenzyme A; Cytidine monophosphate; Cytidine triphosphate; Dihydroxyacetone phosphate; Glycerol 3-phosphate; Hydrogen Ion; LysoPA(18:1(9Z)/0:0); NAD; NADH; Oleoyl-CoA; PA(18:1(9Z)/16:0); PG(16:0/16:0); PGP(18:1(9Z)/16:0); Phosphate; Pyrophosphate; Water

Reactions among these elements:
1. Cytidine triphosphate + PA(18:1(9Z)/16:0) => Pyrophosphate + CDP-DG(18:1(9Z)/16:0); catalyst: Phosphatidate cytidylyltransferase 2 (Cds2)
2. Dihydroxyacetone phosphate + NADH => Glycerol 3-phosphate + NAD; catalyst: Glycerol-3-phosphate dehydrogenase [NAD(+)], cytoplasmic (Gpd1)
3. CDP-DG(18:1(9Z)/16:0) + Glycerol 3-phosphate => PGP(18:1(9Z)/16:0) + Cytidine monophosphate; catalyst: CDP-diacylglycerol--glycerol-3-phosphate 3-phosphatidyltransferase, mitochondrial (Pgs1)
4. Oleoyl-CoA + Glycerol 3-phosphate => Coenzyme A + LysoPA(18:1(9Z)/0:0); catalyst: Glycerol-3-phosphate acyltransferase (Gpam), glycerol-3-phosphate acyltransferase

References:
PMID 3027100, PMID 3755721, PMID 3015943, PMID 1721057, PMID 16682971, PMID 16141072